Transport, Outer Membrane in an organism or community that the file does not name
Subsystem of SRR9275272.asm1 (Gibbons-Lab/2021_microbiome_course_data), a genome-scale metabolic model of an organism or community that the file does not name. It holds 41 reactions and 9 genes.
The model file names no subsystems; reactions are grouped by the subsystem or pathway that their identifiers have in BiGG, VMH, KEGG or MetaCyc, so a group may be only a fragment of its pathway.

- 2,5-diketo-D-gluconate [extracellular space] ⇌ 2,5-diketo-D-gluconate [periplasm]. 2 5 diketo D gluconate transport via diffusion  extracellular to periplasm, no gene assigned.
- 2-Dehydro-D-gluconate [extracellular space] ⇌ 2-Dehydro-D-gluconate [periplasm]. Ketogluconate transport via diffusion  extracellular to periplasm, no gene assigned.
- 3-Methylbutanoic acid [extracellular space] ⇌ 3-Methylbutanoic acid [periplasm]. 3-methylbutanoic acid transport via diffusion (extracellular to periplasm), no gene assigned.
- 4 Oxopentanoate [extracellular space] ⇌ 4 Oxopentanoate [periplasm]. 4 Oxopentanoate transport via diffusion, no gene assigned.
- N-Acetylneuraminate [extracellular space] ⇌ N-Acetylneuraminate [periplasm]. N-acetylneuraminate transport via diffusion (extracellular to periplasm), no gene assigned.
- Ampicillin [extracellular space] ⇌ Ampicillin [periplasm]. Ampicilin transport  extracellular, no gene assigned.
- L-Carnosine [extracellular space] ⇌ L-Carnosine [periplasm]. L Carnosine transport via diffusion  extracellular to periplasm, no gene assigned.
- Chloramphenicol [periplasm] + H+ [periplasm] → Chloramphenicol [extracellular space] + H+ [cytosol]. Chloramphenicol transport via TolC system, encoded by k141_52_6 or (k141_61_352 and k141_72_139) or (k141_46_190 and k141_61_353 and k141_72_139).
- Carbon monoxide [extracellular space] ⇌ Carbon monoxide [periplasm]. Co transport via diffusion (extracellular to periplasm), spontaneous (no gene).
- Doxorubicin [periplasm] + H+ [periplasm] → Doxorubicin [extracellular space] + H+ [cytosol]. Doxorubicin transport via TolC system, encoded by k141_61_352 and k141_72_139.
- Fe(III)dicitrate [extracellular space] + H+ [periplasm] → Fe(III)dicitrate [periplasm] + H+ [cytosol]. Ferric-dicitrate transport via ton system (extracellular), encoded by k141_25_71.
- Fe-enterobactin [extracellular space] + H+ [periplasm] → Fe-enterobactin [periplasm] + H+ [cytosol]. Fe-enterobactin transport via ton system (extracellular), encoded by k141_75_39.
- Fusidic acid [periplasm] + H+ [periplasm] → Fusidic acid [extracellular space] + H+ [cytosol]. Fusidic acid transport via TolC system, encoded by k141_61_352 and k141_72_139.
- Bicarbonate [extracellular space] ⇌ Bicarbonate [periplasm]. Bicarbonate transport via diffusion (extracellular to periplasm), no gene assigned.
- Heptanoate [extracellular space] → Heptanoate [periplasm]. Heptanoate transport via diffusion  extracellular to periplasm, no gene assigned.
- Isobutyrate [extracellular space] ⇌ Isobutyrate [periplasm]. Isobutyrate transport via diffusion (extracellular to periplasm), no gene assigned.
- Maltohexaose [extracellular space] → Maltohexaose [periplasm]. Maltohexaose transport via diffusion (extracellular to periplasm) irreversible, no gene assigned.
- Maltose [extracellular space] → Maltose [periplasm]. MaltoseMaltotriose transport via diffusion (extracellular to periplasm) irreversible, no gene assigned.
- 1-O-methyl-Beta-D-glucuronate [extracellular space] ⇌ 1-O-methyl-Beta-D-glucuronate [periplasm]. 1-O-methyl-Beta-D-glucuronate via diffusion (extracellular), no gene assigned.
- M-Xylene [extracellular space] ⇌ M-Xylene [periplasm]. M xylene  outer membrane porin transport, no gene assigned.
- Nitrogen [extracellular space] ⇌ Nitrogen [periplasm]. Nitrogen exchange, diffusion (extra-organism to periplasm), no gene assigned.
- 7 Phenylheptanoic acid [extracellular space] → 7 Phenylheptanoic acid [periplasm]. 7 Phenylheptanoic acid transport via diffusion  extracellular to periplasm, no gene assigned.
- 6 Phenylhexanoic acid [extracellular space] → 6 Phenylhexanoic acid [periplasm]. 6 Phenylhexanoic transport via diffusion  extracellular to periplasm, no gene assigned.
- 8 Phenyloctanoic acid [extracellular space] → 8 Phenyloctanoic acid [periplasm]. 8 Phenyloctanoic acid transport via diffusion  extracellular to periplasm, no gene assigned.
- 5 phenylvaleric acid [extracellular space] → 5 phenylvaleric acid [periplasm]. 5 Phenylvaleric acid transport via diffusion  extracellular to periplasm, no gene assigned.
- Pentanoate [extracellular space] ⇌ Pentanoate [periplasm]. Pentanoate transport via diffusion (extracellular to periplasm), no gene assigned.
- P-methyltoluene [extracellular space] ⇌ P-methyltoluene [periplasm]. P xylene  outer membrane porin transport, no gene assigned.
- 3 hydroxyheptanoic acid [periplasm] ⇌ 3 hydroxyheptanoic acid [extracellular space]. R 3 Hydroxy acid transport diffusion C70  extracellular to periplasm, no gene assigned.
- 3 Hydroxy 5 phenylpentanoic acic [periplasm] ⇌ 3 Hydroxy 5 phenylpentanoic acic [extracellular space]. R 3 Hydroxyphenyl acid transport diffusion C50  extracellularperiplasm, no gene assigned.
- 3 Hydroxy 6 phenylhexanoic acid [periplasm] ⇌ 3 Hydroxy 6 phenylhexanoic acid [extracellular space]. R 3 Hydroxyphenyl acid transport diffusion C60  extracellularperiplasm, no gene assigned.
- 3 Hydroxy 7 phenylheptanoic acid [periplasm] ⇌ 3 Hydroxy 7 phenylheptanoic acid [extracellular space]. R 3 Hydroxyphenyl acid transport diffusion C70  extracellularperiplasm, no gene assigned.
- 3 Hydroxy 8 phenyloctanoic acid [periplasm] ⇌ 3 Hydroxy 8 phenyloctanoic acid [extracellular space]. R 3 Hydroxyphenyl acid transport diffusion C80  extracellularperiplasm, no gene assigned.
- H+ [periplasm] + Salmochelin-S4-Fe-III [extracellular space] → H+ [cytosol] + Salmochelin-S4-Fe-III [periplasm]. Salmochelin S4 Fe III transport via ton system extracellular, encoded by k141_25_71 or k141_85_248.
- H+ [periplasm] + Siroheme [extracellular space] → H+ [cytosol] + Siroheme [periplasm]. Siroheme ton dependend transport system  extracellular to periplasm, encoded by k141_54_103.
- 2 4 6 Trinitrotoluene [extracellular space] → 2 4 6 Trinitrotoluene [periplasm]. Trinitrotoluene transport via diffusion  extracellular to periplasm  irreversible, no gene assigned.
- Toluene [extracellular space] ⇌ Toluene [periplasm]. Toluene  outer membrane porin transport, no gene assigned.
- H+ [periplasm] + Tetracycline [periplasm] → H+ [cytosol] + Tetracycline [extracellular space]. Tetracycline transport via TolC system, encoded by k141_52_6 or (k141_61_352 and k141_72_139) or (k141_46_190 and k141_61_353 and k141_72_139).
- Novobiocin [extracellular space] ⇌ Novobiocin [periplasm]. Novobiocin transport via diffusion (extracellular to periplasm), spontaneous (no gene).
- H+ [periplasm] + Novobiocin [periplasm] → H+ [cytosol] + Novobiocin [extracellular space]. Novobiocin transport via TolC system, encoded by k141_61_352 and k141_72_139.
- Protoheme [periplasm] → Protoheme [extracellular space]. Protoheme transport irreversible out via diffusion (periplasm to extracellular), no gene assigned.
- H+ [periplasm] + Protoheme [extracellular space] → H+ [cytosol] + Protoheme [periplasm]. Heme ton dependend transport system  extracellular to periplasm, encoded by k141_54_103.